AGORA2 Helicobacter pylori CPY1662: Lipopolysaccharide biosynthesis
Organism: Helicobacter pylori CPY1662
31 reactions and 20 genes.
Reactions are grouped by the subsystem they have in other AGORA2 strains.

- D-Arabinose 5-phosphate + H2O + Phosphoenolpyruvate <-> 3-Deoxy-D-manno-octulosonate 8-phosphate + phosphate in the cytoplasm. 3-deoxy-D-manno-octulosonic-acid 8-phosphate synthease, reversible (EC 2.5.1.55), encoded by HPCPY1662_RS09850.
- H2O + 3-Deoxy-D-manno-octulosonate 8-phosphate -> 3-Deoxy-D-manno-2-octulosonate + phosphate in the cytoplasm. 3-deoxy-manno-octulosonate-8-phosphatase (EC 3.1.3.45), encoded by WP_000593732.1 or HPCPY1662_RS09760.
- CTP + 3-Deoxy-D-manno-2-octulosonate -> CMP-3-deoxy-D-manno-octulosonate + Diphosphate in the cytoplasm. 3-deoxy-manno-octulosonate cytidylyltransferase (EC 2.7.7.38), encoded by WP_001919490.1 or HPCPY1662_RS05225 or HPCPY1662_RS05310.
- CMP-3-deoxy-D-manno-octulosonate + KDO-lipid IV(A) <-> CMP + H+ + KDO(2)-lipid IV(A) in the cytoplasm. 3-deoxy-D-manno-octulosonic acid transferase (EC 2.4.99.13), no gene assigned.
- Dodecanoyl-ACP (n-C12:0ACP) + KDO(2)-lipid IV(A) -> acyl carrier protein + KDO(2)-lipid IV(A) with laurate in the cytoplasm. Endotoxin Synthesis (lauroyl transferase) (EC 2.3.1.-), encoded by HPCPY1662_RS04980.
- KDO(2)-lipid IV(A) with laurate + Myristoyl-ACP (n-C14:0ACP) -> acyl carrier protein + KDO(2)-lipid (A) in the cytoplasm. Endotoxin Synthesis (myristoyl transferase) (EC 2.3.1.-), no gene assigned.
- ADP-L-glycero-D-manno-heptose + KDO(2)-lipid (A) -> ADP + H+ + heptosyl-kdo2-lipidA in the cytoplasm. heptosyltransferase I (LPS core synthesis) (EC 2.4.1.-), encoded by WP_001919449.1 or HPCPY1662_RS04985.
- ADP-L-glycero-D-manno-heptose + heptosyl-kdo2-lipidA -> ADP + H+ + heptosyl-heptosyl-kdo2-lipidA in the cytoplasm. heptosyltransferase II (LPS core synthesis) (EC 2.4.1.-), encoded by HPCPY1662_RS08670 or HPCPY1662_RS08175.
- ATP + heptosyl-heptosyl-kdo2-lipidA -> ADP + H+ + phospho-heptosyl-heptosyl-kdo2-lipidA in the cytoplasm. LPS heptose kinase I (LPS core synthesis) (EC 2.7.1.166), no gene assigned.
- ADP-L-glycero-D-manno-heptose + phospho-heptosyl-heptosyl-kdo2-lipidA -> ADP + H+ + heptosyl-phospho-heptosyl-heptosyl-kdo2-lipidA in the cytoplasm. heptosyltransferase III (LPS core synthesis) (EC 2.4.1.-), no gene assigned.
- ATP + heptosyl-phospho-heptosyl-heptosyl-kdo2-lipidA -> ADP + H+ + phospho-heptosyl-phospho-heptosyl-heptosyl-kdo2-lipidA in the cytoplasm. LPS heptose kinase II (LPS core synthesis) (EC 2.7.1.167), no gene assigned.
- CMP-3-deoxy-D-manno-octulosonate + phospho-heptosyl-phospho-heptosyl-heptosyl-kdo2-lipidA -> CMP + H+ + kdo-phospho-heptosyl-phospho-heptosyl-heptosyl-kdo2-lipidA in the cytoplasm. 3-deoxy-D-manno-octulosonic acid transferase III (LPS core biosynthesis) (EC 2.4.99.12), no gene assigned.
- dTDP-L-rhamnose + kdo-phospho-heptosyl-phospho-heptosyl-heptosyl-kdo2-lipidA -> dTDP + H+ + inner core oligosaccharide lipid A (E coli) in the cytoplasm. rhamnosyltransferase I (LPS core biosynthesis) (EC 2.4.1.-), no gene assigned.
- inner core oligosaccharide lipid A (E coli) + UDPglucose -> glucosyl-inner core oligosaccharide lipid A + H+ + UDP in the cytoplasm. glucosyltransferase I (LPS core synthesis) (EC 2.4.1.-), no gene assigned.
- glucosyl-inner core oligosaccharide lipid A + UDPglucose -> galactosyl-glucosyl-inner core oligosaccharide lipid A + H+ + UDP in the cytoplasm. galactosyltransferase I (LPS core synthesis) (EC 2.4.1.-), no gene assigned.
- galactosyl-glucosyl-inner core oligosaccharide lipid A + UDPglucose -> glucosyl-galactosyl-glucosyl-inner core oligosaccharide lipid A + H+ + UDP in the cytoplasm. glucosyltransferase II (LPS core synthesis) (EC 2.4.1.-), no gene assigned.
- glucosyl-galactosyl-glucosyl-inner core oligosaccharide lipid A + UDPglucose -> glucosyl-glucosyl-galactosyl-glucosyl-inner core oligosaccharide lipid A + H+ + UDP in the cytoplasm. glucosyltransferase III (LPS core synthesis) (EC 2.4.1.-), no gene assigned.
- ADP-L-glycero-D-manno-heptose + glucosyl-glucosyl-galactosyl-glucosyl-inner core oligosaccharide lipid A -> ADP + core oligosaccharide lipid A + H+ in the cytoplasm. heptosyltransferase IV (LPS core synthesis) (EC 2.4.1.56), no gene assigned.
- CMP-3-deoxy-D-manno-octulosonate + 2,3,23-Tetrakis(beta-hydroxymyristoyl)-D-glucosaminyl-1,6-beta-D-glucosamine 1,4-bisphosphate -> CMP + H+ + KDO-lipid IV(A) in the cytoplasm. 3-deoxy-D-manno-octulosonic acid transferase (EC 2.4.99.12), no gene assigned.
- D-Arabinose + Pyruvate -> 3-Deoxy-D-manno-2-octulosonate in the cytoplasm. 3-Deoxy-D-manno-octulosonate synthase (EC 4.1.2.23), no gene assigned.
- Sedoheptulose 7-phosphate <-> D-Glycero-D-manno-heptose 7-phosphate in the cytoplasm. sedoheptulose 7-phosphate isomerase (reversible) (EC 5.3.1.-), no gene assigned.
- ATP + D-Glycero-D-manno-heptose 7-phosphate -> ADP + D-Glycero-D-manno-heptose 1,7-bisphosphate + H+ in the cytoplasm. D-glycero-D-manno-heptose 7-phosphate kinase (EC 2.7.1.167, 2.7.7.70), no gene assigned.
- D-Glycero-D-manno-heptose 1,7-bisphosphate + H2O -> D-Glycero-D-manno-heptose 1-phosphate + phosphate in the cytoplasm. D-glycero-D-manno-heptose 1,7-bisphosphate phosphatase (EC 3.1.3.82, 3.1.3.83), encoded by HPCPY1662_RS03965.
- ATP + D-Glycero-D-manno-heptose 1-phosphate + H+ -> ADP-D-glycero-D-manno-heptose + Diphosphate in the cytoplasm. D-glycero-D-manno-hepose 1-phosphate adenyltransferase (EC 2.7.1.167, 2.7.7.70), no gene assigned.
- ADP-D-glycero-D-manno-heptose -> ADP-L-glycero-D-manno-heptose in the cytoplasm. ADP-D-glycero-D-manno-heptose epimerase (EC 5.1.3.20), encoded by HPCPY1662_RS03960.
- dTDP-4-dehydro-6-deoxy-L-mannose(2-) + H+ + NADPH <-> dTDP-L-rhamnose + NADP+ in the cytoplasm. dTDP-4-dehydrorhamnose reductase, reversible (EC 1.1.1.133), no gene assigned.
- H2O + UDP-3-O-(3-hydroxytetradecanoyl)-N-acetylglucosamine -> Acetate + UDP-3-O-(3-hydroxytetradecanoyl)-D-glucosamine in the cytoplasm. UDP-3-O-acetylglucosamine deacetylase (EC 3.5.1.108), encoded by HPCPY1662_RS04400 or WP_001919348.1.
- (R)-3-Hydroxytetradecanoyl-[acyl-carrier protein] + UDP-3-O-(3-hydroxytetradecanoyl)-D-glucosamine -> acyl carrier protein + H+ + UDP-2,3-bis(3-hydroxytetradecanoyl)glucosamine in the cytoplasm. UDP-3-O-(3-hydroxymyristoyl)glucosamine acyltransferase (EC 2.3.1.191), encoded by HPCPY1662_RS05405.
- 2,3-Bis(3-hydroxytetradecanoyl)-beta-D-glucosaminyl 1-phosphate + UDP-2,3-bis(3-hydroxytetradecanoyl)glucosamine -> H+ + Lipid A Disaccharide + UDP in the cytoplasm. Lipid A disaccaride synthase (EC 2.4.1.182), encoded by HPCPY1662_RS04000 or WP_001919279.1.
- ATP + Lipid A Disaccharide -> ADP + H+ + 2,3,23-Tetrakis(beta-hydroxymyristoyl)-D-glucosaminyl-1,6-beta-D-glucosamine 1,4-bisphosphate in the cytoplasm. Tetraacyldisaccharide 4kinase (EC 2.7.1.130), encoded by HPCPY1662_RS04740 or WP_001919407.1.
- H2O + UDP-2,3-bis(3-hydroxytetradecanoyl)glucosamine -> 2 H+ + 2,3-Bis(3-hydroxytetradecanoyl)-beta-D-glucosaminyl 1-phosphate + UMP in the cytoplasm. UDP-sugar hydrolase (EC 3.6.1.45), no gene assigned.